Pyrimidine metabolism in Streptococcus uberis 0140J
Subsystem of KBase model GCF_000009545.1, a genome-scale metabolic model of Streptococcus uberis 0140J. It holds 53 reactions and 34 genes.
The model file names no subsystems; reactions are grouped by the subsystem or pathway that their identifiers have in BiGG, VMH, KEGG or MetaCyc, so a group may be only a fragment of its pathway.

1. ATP:CMP phosphotransferase, EC 2.7.4.14, 2.7.4.25
   ATP + CMP + H+ ⇌ ADP + CDP  (cytosol)
   Genes: SUB_RS03620
   KEGG R00512

2. 2'-Deoxycytidine diphosphate:oxidized-thioredoxin 2'-oxidoreductase, EC 1.17.4.1
   CDP + trdrd → H2O + dCDP + trdox  (cytosol)
   Genes: SUB_RS01290 and SUB_RS06135 and SUB_RS06130
   KEGG R02024

3. ATP:dCDP phosphotransferase, EC 2.7.4.6
   ATP + dCDP ⇌ ADP + dCTP  (cytosol)
   Genes: SUB_RS05450
   KEGG R02326

4. dCTP:cytidine 5'-phosphotransferase, EC 2.7.1.48
   dCTP + Cytidine ⇌ CMP + H+ + dCDP  (cytosol)
   Genes: SUB_RS06095
   KEGG R02371

5. ATP:dCMP phosphotransferase, EC 2.7.4.14, 2.7.4.25
   ATP + H+ + dCMP ⇌ ADP + dCDP  (cytosol)
   Genes: SUB_RS03620
   KEGG R01665

6. dCTP:uridine 5'-phosphotransferase, EC 2.7.1.48
   Uridine + dCTP ⇌ H+ + UMP + dCDP  (cytosol)
   Genes: SUB_RS06095
   KEGG R02327

7. dATP:uridine 5'-phosphotransferase, EC 2.7.1.48
   dATP + Uridine ⇌ H+ + UMP + dADP  (cytosol)
   Genes: SUB_RS06095
   KEGG R01549

8. dTTP:uridine 5'-phosphotransferase, EC 2.7.1.48
   Uridine + TTP ⇌ H+ + UMP + dTDP  (cytosol)
   Genes: SUB_RS06095
   KEGG R02097

9. UTP:uridine 5'-phosphotransferase, EC 2.7.1.48
   UTP + Uridine ⇌ UDP + H+ + UMP  (cytosol)
   Genes: SUB_RS06095
   KEGG R00967

10. dGTP:uridine 5'-phosphotransferase, EC 2.7.1.48
   dGTP + Uridine ⇌ H+ + UMP + dGDP  (cytosol)
   Genes: SUB_RS06095
   KEGG R01880

11. GTP:uridine 5'-phosphotransferase, EC 2.7.1.48
   GTP + Uridine ⇌ GDP + H+ + UMP  (cytosol)
   Genes: SUB_RS06095
   KEGG R00968

12. ATP:uridine 5'-phosphotransferase, EC 2.7.1.48
   ATP + Uridine ⇌ ADP + H+ + UMP  (cytosol)
   Genes: SUB_RS06095
   KEGG R00964

13. dUTP:uridine 5'-phosphotransferase, EC 2.7.1.48
   Uridine + dUTP ⇌ H+ + UMP + dUDP  (cytosol)
   Genes: SUB_RS06095
   KEGG R02332

14. ITP:uridine 5'-phosphotransferase, EC 2.7.1.48
   ITP + Uridine ⇌ H+ + IDP + UMP  (cytosol)
   Genes: SUB_RS06095
   KEGG R00970

15. ITP:cytidine 5'-phosphotransferase, EC 2.7.1.48
   ITP + Cytidine ⇌ CMP + H+ + IDP  (cytosol)
   Genes: SUB_RS03620
   KEGG R00962

16. ATP:UMP phosphotransferase, EC 2.7.4.14, 2.7.4.22, 2.7.4.4
   ATP + H+ + UMP → ADP + UDP  (cytosol)
   KEGG R00158

17. dUTP:cytidine 5'-phosphotransferase, EC 2.7.1.48
   dUTP + Cytidine ⇌ CMP + H+ + dUDP  (cytosol)
   Genes: SUB_RS06095
   KEGG R02372

18. ATP:dUDP phosphotransferase, EC 2.7.4.6
   ATP + dUDP ⇌ ADP + dUTP  (cytosol)
   Genes: SUB_RS05450
   KEGG R02331

19. dUTP nucleotidohydrolase, EC 3.6.1.19, 3.6.1.23
   H2O + dUTP → PPi + 2 H+ + dUMP  (cytosol)
   Genes: SUB_RS08375
   KEGG R02100

20. ATP:deoxyuridine 5'-phosphotransferase, EC 2.7.1.21
   ATP + Deoxyuridine ⇌ ADP + H+ + dUMP  (cytosol)
   Genes: SUB_RS04390
   KEGG R02099

21. 5,10-Methylenetetrahydrofolate:dUMP C-methyltransferase, EC 2.1.1.45
   5-10-Methylenetetrahydrofolate + dUMP → dTMP + Dihydrofolate  (cytosol)
   Genes: SUB_RS03925
   KEGG R02101

22. ATP:thymidine 5'-phosphotransferase, EC 2.7.1.21
   ATP + Thymidine ⇌ ADP + H+ + dTMP  (cytosol)
   Genes: SUB_RS04390
   KEGG R01567

23. ATP:dTMP phosphotransferase, EC 2.7.4.12, 2.7.4.13, 2.7.4.9
   ATP + H+ + dTMP ⇌ ADP + dTDP  (cytosol)
   Genes: SUB_RS02305
   KEGG R02094

24. dTTP:cytidine 5'-phosphotransferase, EC 2.7.1.48
   TTP + Cytidine ⇌ CMP + H+ + dTDP  (cytosol)
   Genes: SUB_RS06095
   KEGG R02096

25. ATP:dTDP phosphotransferase, EC 2.7.4.6
   ATP + dTDP ⇌ ADP + TTP  (cytosol)
   Genes: SUB_RS05450
   KEGG R02093

26. dGTP:cytidine 5'-phosphotransferase, EC 2.7.1.48
   dGTP + Cytidine ⇌ CMP + H+ + dGDP  (cytosol)
   Genes: SUB_RS06095
   KEGG R02091

27. dATP:cytidine 5'-phosphotransferase, EC 2.7.1.48
   dATP + Cytidine ⇌ CMP + H+ + dADP  (cytosol)
   Genes: SUB_RS06095
   KEGG R01548

28. NADPH:oxidized-thioredoxin oxidoreductase, EC 1.6.4.5, 1.8.1.9
   NADPH + H+ + trdox ⇌ NADP + trdrd  (cytosol)
   Genes: SUB_RS07095 and SUB_RS03795
   KEGG R02016

29. 2'-Deoxyuridine 5'-triphosphate:oxydized-thioredoxin 2'-oxidoreductase, EC 1.17.4.2
   CTP + trdrd → H2O + dCTP + trdox  (cytosol)
   Genes: SUB_RS08805
   KEGG R02022

30. 2'-Deoxyuridine 5'-triphosphate:oxydized-thioredoxin 2'-oxidoreductase, EC 1.17.4.2
   UTP + trdrd → H2O + dUTP + trdox  (cytosol)
   Genes: SUB_RS08805
   KEGG R02023

31. 2'-Deoxyuridine 5'-diphosphate:oxidized-thioredoxin 2'-oxidoreductase, EC 1.17.4.1
   UDP + trdrd → H2O + dUDP + trdox  (cytosol)
   Genes: SUB_RS01290 and SUB_RS06135 and SUB_RS06130
   KEGG R02018

32. ATP:CDP phosphotransferase, EC 2.7.4.6
   ATP + CDP ⇌ ADP + CTP  (cytosol)
   Genes: SUB_RS05450
   KEGG R00570

33. UTP:ammonia ligase(ADP-forming), EC 6.3.4.2
   ATP + NH3 + UTP ⇌ ADP + Phosphate + CTP + 2 H+  (cytosol)
   Genes: SUB_RS01730
   KEGG R00571

34. dCMP aminohydrolase, EC 3.5.4.12
   H2O + H+ + dCMP → NH3 + dUMP  (cytosol)
   Genes: SUB_RS07755
   KEGG R01663

35. Orotidine-5'-phosphate:diphosphate phospho-alpha-D-ribosyl-transferase, EC 2.4.2.10
   PRPP + Orotate → PPi + H+ + Orotidylic acid  (cytosol)
   Genes: SUB_RS05155
   KEGG R01870

36. orotidine-5'-phosphate carboxy-lyase (UMP-forming), EC 4.1.1.23
   H+ + Orotidylic acid → CO2 + UMP  (cytosol)
   Genes: SUB_RS05160
   KEGG R00965

37. (S)-Dihydroorotate amidohydrolase, EC 3.5.2.3
   H2O + S-Dihydroorotate ⇌ H+ + N-Carbamoyl-L-aspartate  (cytosol)
   Genes: SUB_RS05115
   KEGG R01993

38. GTP:cytidine 5'-phosphotransferase, EC 2.7.1.-, 2.7.1.48
   GTP + Cytidine ⇌ GDP + CMP + H+  (cytosol)
   Genes: SUB_RS06095
   KEGG R00517

39. 2',3'-Cyclic CMP 3'-nucleotidohydrolase, EC 3.1.4.16
   H2O + 2',3'-Cyclic CMP → H+ + 3'-CMP  (cytosol)
   Genes: SUB_RS01295
   KEGG R03929

40. 2',3'-Cyclic UMP 3'-nucleotidohydrolase, EC 3.1.4.16
   H2O + 2',3'-Cyclic UMP → H+ + 3'-UMP  (cytosol)
   Genes: SUB_RS01295
   KEGG R03538

41. hydrogen-carbonate:L-glutamine amido-ligase (ADP-forming, carbamate-phosphorylating), EC 6.3.5.5
   H2O + 2 ATP + L-Glutamine + H2CO3 → 2 ADP + Phosphate + L-Glutamate + 2 H+ + Carbamoylphosphate  (cytosol)
   Genes: SUB_RS03745 and SUB_RS03740
   KEGG R00575

42. Carbamoyl-phosphate:L-aspartate carbamoyltransferase, EC 2.1.3.2
   L-Aspartate + Carbamoylphosphate → Phosphate + H+ + N-Carbamoyl-L-aspartate  (cytosol)
   Genes: SUB_RS03735
   KEGG R01397

43. ATP:cytidine 5'-phosphotransferase, EC 2.7.1.-, 2.7.1.213, 2.7.1.48
   ATP + Cytidine ⇌ ADP + CMP + H+  (cytosol)
   Genes: SUB_RS06095
   KEGG R00513

44. Deoxycytidine aminohydrolase, EC 3.5.4.14, 3.5.4.5
   H2O + H+ + Deoxycytidine → NH3 + Deoxyuridine  (cytosol)
   Genes: SUB_RS04785
   KEGG R02485

45. deoxyuridine:orthophosphate 2-deoxy-D-ribosyltransferase, EC 2.4.2.1, 2.4.2.23, 2.4.2.3
   Phosphate + Deoxyuridine ⇌ Uracil + deoxyribose-1-phosphate  (cytosol)
   Genes: (SUB_RS05270 and SUB_RS05265) or SUB_RS04795
   KEGG R02484

46. uracil hydro-lyase (adding D-ribose 5-phosphate;pseudouridine-5'-phosphate-forming), EC 3.2.-.-, 4.2.1.70
   Uracil + ribose-5-phosphate → H2O + Pseudouridine 5'-phosphate  (cytosol)
   Genes: (SUB_RS01690 and SUB_RS04880) or (SUB_RS05825 and SUB_RS06190 and SUB_RS03720 and SUB_RS02150)
   KEGG R01055

47. UMP:diphosphate phospho-alpha-D-ribosyltransferase, EC 2.4.2.9
   Uracil + PRPP → PPi + H+ + UMP  (cytosol)
   Genes: SUB_RS02255 and SUB_RS03725
   KEGG R00966

48. Uridine:phosphate alpha-D-ribosyltransferase, EC 2.4.2.2, 2.4.2.3
   Phosphate + Uridine ⇌ Uracil + Ribose 1-phosphate  (cytosol)
   Genes: SUB_RS04795
   KEGG R01876

49. Cytidine:orthophosphate alpha-D-ribosyltransferase, EC 2.4.2.2
   Phosphate + Cytidine ⇌ Cytosine + Ribose 1-phosphate  (cytosol)
   Genes: SUB_RS04795
   KEGG R02296

50. Cytidine aminohydrolase, EC 3.5.4.5
   H2O + H+ + Cytidine → NH3 + Uridine  (cytosol)
   Genes: SUB_RS04785
   KEGG R01878

51. ATP:UDP phosphotransferase, EC 2.7.4.6
   ATP + UDP ⇌ ADP + UTP  (cytosol)
   Genes: SUB_RS05450
   KEGG R00156

52. UTP:L-glutamine amido-ligase (ADP-forming), EC 6.3.4.2
   H2O + ATP + L-Glutamine + UTP → ADP + Phosphate + L-Glutamate + CTP + 2 H+  (cytosol)
   Genes: SUB_RS01730
   KEGG R00573

53. UTP:cytidine 5'-phosphotransferase, EC 2.7.1.48
   UTP + Cytidine ⇌ UDP + CMP + H+  (cytosol)
   Genes: SUB_RS06095
   KEGG R00516